One subsystem of Path2Models BMID000000140861, a genome-scale metabolic model of Synechocystis sp. PCC 6803 substr. GT-I: 25 reactions and 26 genes.
The model assigns no subsystems; reactions are grouped by the KEGG pathway of their KEGG reaction, so a group may be only a fragment of its pathway. Arrows are two-way because the pipeline did not curate directions.

1. oxalosuccinate carboxy-lyase (2-oxoglutarate-forming), EC 1.1.1.41, 1.1.1.42, 4.1.1.-
   H(+) + oxalatosuccinate(3-) <-> CO(2) + 2-oxoglutarate  (intracellular)
   Genes: SYNGTI_0259

2. Isocitrate:NAD+ oxidoreductase (decarboxylating), EC 1.1.1.286, 1.1.1.41
   NAD(+) + isocitrate(3-) <-> NADH(2-) + CO(2) + 2-oxoglutarate  (intracellular)
   Genes: SYNGTI_0259

3. 2-oxoglutarate:ferredoxin oxidoreductase (decarboxylating), EC 1.2.7.3
   2 H(+) + CO(2) + 2 reduced ferredoxin + succinyl-CoA(5-) <-> CoA + 2 oxidized ferredoxin + 2-oxoglutarate  (intracellular)
   Genes: SYNGTI_0179

4. R00621, EC 1.2.4.2
   2 H(+) + 2-oxoglutarate + Thiamine diphosphate <-> CO(2) + 3-Carboxy-1-hydroxypropyl-ThPP  (intracellular)
   Genes: SYNGTI_0179

5. R03316, EC 1.2.4.2
   [Dihydrolipoyllysine-residue succinyltransferase] S-succinyldihydrolipoyllysine + Thiamine diphosphate <-> 3-Carboxy-1-hydroxypropyl-ThPP + Enzyme N6-(lipoyl)lysine  (intracellular)
   Genes: SYNGTI_0179

6. R03270, EC 1.2.4.1
   H(+) + [Dihydrolipoyllysine-residue acetyltransferase] S-acetyldihydrolipoyllysine + Thiamine diphosphate <-> 2-Hydroxyethyl-ThPP + Enzyme N6-(lipoyl)lysine  (intracellular)
   Genes: SYNGTI_0871 or SYNGTI_2020 or SYNGTI_0179 or SYNGTI_2042

7. pyruvate:thiamin diphosphate acetaldehydetransferase (decarboxylating), EC 1.2.4.1, 2.2.1.6, 4.1.1.1
   H(+) + H(+) + pyruvate + Thiamine diphosphate <-> CO(2) + 2-Hydroxyethyl-ThPP  (intracellular)
   Genes: SYNGTI_0871 or SYNGTI_2020 or SYNGTI_1401 or SYNGTI_1408 or SYNGTI_2311 or SYNGTI_0179 or SYNGTI_2042 or MetaCyc_GJOT_880_MONOMER or MetaCyc_GJOT_2049_MONOMER

8. pyruvate:ferredoxin 2-oxidoreductase (CoA-acetylating), EC 1.2.7.-, 1.2.7.1
   H(+) + CO(2) + reduced ferredoxin + acetyl-CoA(4-) <-> CoA + oxidized ferredoxin + pyruvate  (intracellular)
   Genes: SYNGTI_0179 or SYNGTI_0871 or SYNGTI_2020 or SYNGTI_2042 or SYNGTI_2810 or MetaCyc_GJOT_2857_MONOMER

9. ATP:oxaloacetate carboxy-lyase (transphosphorylating;phosphoenolpyruvate-forming), EC 4.1.1.49
   CO(2) + ADP + phosphoenolpyruvate <-> ATP + oxaloacetate  (intracellular)
   Genes: SYNGTI_1818

10. acetyl-CoA:oxaloacetate C-acetyltransferase (thioester-hydrolysing), EC 2.3.3.1, 2.3.3.3, 4.1.3.7
   H2O + acetyl-CoA(4-) + oxaloacetate <-> H(+) + CoA + citrate  (intracellular)
   Genes: SYNGTI_2297 or MetaCyc_GJOT_2338_MONOMER

11. citrate hydro-lyase (cis-aconitate-forming), EC 4.2.1.3, 4.2.1.4
   H2O + cis-aconitate(3-) <-> citrate  (intracellular)
   Genes: SYNGTI_2984 or MetaCyc_GJOT_3039_MONOMER

12. acetyl-CoA:oxaloacetate C-acetyltransferase [(pro-S)-carboxymethyl-forming, ADP-phosphorylating], EC 2.3.3.8, 4.1.3.6
   CoA + citrate + ATP <-> acetyl-CoA(4-) + oxaloacetate + ADP + phosphate  (intracellular)
   Genes: SYNGTI_2297

13. acetyl-CoA:enzyme N6-(dihydrolipoyl)lysine S-acetyltransferase, EC 2.3.1.12
   dihydrolipoylprotein + acetyl-CoA(4-) <-> CoA + [Dihydrolipoyllysine-residue acetyltransferase] S-acetyldihydrolipoyllysine  (intracellular)
   Genes: SYNGTI_2042 or SYNGTI_0179 or SYNGTI_0871 or SYNGTI_2020

14. (S)-malate:NAD+ oxidoreductase, EC 1.1.1.299, 1.1.1.37, 1.1.1.38
   H(+) + NADH(2-) + oxaloacetate <-> NAD(+) + (S)-malate  (intracellular)
   Genes: SYNGTI_2506 or MetaCyc_GJOT_2551_MONOMER

15. (S)-malate hydro-lyase (fumarate-forming), EC 4.2.1.2
   H2O + fumarate(2-) <-> (S)-malate  (intracellular)
   Genes: SYNGTI_2234 or MetaCyc_GJOT_2273_MONOMER

16. enzyme N6-(dihydrolipoyl)lysine:NAD+ oxidoreductase, EC 1.8.1.4
   H(+) + NADH(2-) + Enzyme N6-(lipoyl)lysine <-> dihydrolipoylprotein + NAD(+)  (intracellular)
   Genes: SYNGTI_0179 or SYNGTI_0871 or SYNGTI_2020 or SYNGTI_2042

17. succinyl-CoA:enzyme N6-(dihydrolipoyl)lysine S-succinyltransferase, EC 2.3.1.61
   dihydrolipoylprotein + succinyl-CoA(5-) <-> CoA + [Dihydrolipoyllysine-residue succinyltransferase] S-succinyldihydrolipoyllysine  (intracellular)
   Genes: SYNGTI_0179

18. GTP:oxaloacetate carboxy-lyase (adding GTP;phosphoenolpyruvate-forming), EC 4.1.1.32
   H(+) + oxaloacetate + GTP <-> CO(2) + GDP(2-) + phosphoenolpyruvate  (intracellular)
   Genes: SYNGTI_1818

19. ITP:oxaloacetate carboxy-lyase (adding ITP; phosphoenolpyruvate-forming), EC 4.1.1.32, 4.1.1.49
   H(+) + CO(2) + phosphoenolpyruvate + IDP <-> ITP(3-) + oxaloacetate  (intracellular)
   Genes: SYNGTI_1818

20. Succinate:CoA ligase (IDP-forming), EC 6.2.1.4
   H(+) + phosphate + IDP + succinyl-CoA(5-) <-> CoA + succinate(2-) + ITP(3-)  (intracellular)
   Genes: SYNGTI_0368 or SYNGTI_1805

21. Succinate:CoA ligase (ADP-forming), EC 6.2.1.4, 6.2.1.5
   ADP + phosphate + succinyl-CoA(5-) <-> CoA + succinate(2-) + ATP  (intracellular)
   Genes: SYNGTI_0368 or SYNGTI_1805

22. Succinate:CoA ligase (GDP-forming), EC 6.2.1.4
   H(+) + CoA + succinate(2-) + GTP <-> GDP(2-) + phosphate + succinyl-CoA(5-)  (intracellular)
   Genes: SYNGTI_0368 or SYNGTI_1805

23. Succinate:ubiquinone oxidoreductase, EC 1.3.5.1
   succinate(2-) + Ubiquinone <-> Ubiquinol + fumarate(2-)  (intracellular)
   Genes: SYNGTI_0945 or SYNGTI_1195 or SYNGTI_2570

24. Isocitrate:NADP+ oxidoreductase, EC 1.1.1.42
   H(+) + oxalatosuccinate(3-) + NADPH <-> NADP(+) + isocitrate(3-)  (intracellular)
   Genes: SYNGTI_0259

25. isocitrate hydro-lyase (cis-aconitate-forming), EC 4.2.1.3
   H2O + cis-aconitate(3-) <-> isocitrate(3-)  (intracellular)
   Genes: SYNGTI_2984

Genes: SYNGTI_0871, SYNGTI_2020, SYNGTI_1401, SYNGTI_1408, SYNGTI_2311, SYNGTI_0179, SYNGTI_2042, MetaCyc_GJOT_880_MONOMER, MetaCyc_GJOT_2049_MONOMER, SYNGTI_0368, SYNGTI_1805, SYNGTI_0259, SYNGTI_2234, MetaCyc_GJOT_2273_MONOMER, SYNGTI_2984, MetaCyc_GJOT_3039_MONOMER, SYNGTI_2297, MetaCyc_GJOT_2338_MONOMER, SYNGTI_2506, MetaCyc_GJOT_2551_MONOMER, SYNGTI_2810, MetaCyc_GJOT_2857_MONOMER, SYNGTI_1818, SYNGTI_0945, SYNGTI_1195, SYNGTI_2570

Subsystem: Citrate cycle (TCA cycle)